One subsystem of 98672.5 (emmamglass/ProbioticsAndWomensHealth), a genome-scale metabolic model of Arthrobacter luteolus: 13 reactions and 13 genes.
The model file names no subsystems; reactions are grouped by the subsystem or pathway that their identifiers have in BiGG, VMH, KEGG or MetaCyc, so a group may be only a fragment of its pathway.
Identifiers like satk:SA2016_1463 are KEGG genes, often of other species, which seem to stand in for this genome's matching genes.

1. Cdp-Me Kinase, EC 2.7.1.148
   4--cytidine5-diphospho-2-C-methyl-D-erythritol + ATP <=> 2-phospho-4--cytidine5-diphospho-2-C-methyl-D-erythritol + ADP + H+  (cytosol)
   Genes: satk:SA2016_1463 or rgl:CS053_13765

2. 2-C-methyl-D-erythritol 2,4-cyclodiphosphate synthase, EC 4.6.1.12
   2-C-methyl-D-erythritol2-4-cyclodiphosphate + CMP => 2-phospho-4--cytidine5-diphospho-2-C-methyl-D-erythritol  (cytosol)
   Genes: acry:AC20117_10350

3. (E)-4-hydroxy-3-methylbut-2-en-1-yl-diphosphate:oxidized ferredoxin, EC 1.17.7.1
   2 H+ + 2-C-methyl-D-erythritol2-4-cyclodiphosphate + 2 Reducedferredoxin <=> H2O + 1-Hydroxy-2-methyl-2-butenyl 4-diphosphate + 2 Oxidizedferredoxin  (cytosol)
   Genes: acry:AC20117_16575

4. (E)-4-hydroxy-3-methylbut-2-en-1-yl diphosphate reductase, EC 1.17.1.2
   1-Hydroxy-2-methyl-2-butenyl 4-diphosphate + NADH + H+ => H2O + NAD + DMAPP  (cytosol)
   Genes: mtho:MOTHE_c13140 or acry:AC20117_00830

5. (2E,6E)-farnesyl diphosphate synthetase, EC 2.5.1.1
   DMAPP + Isopentenyldiphosphate => PPi + H+ + Geranyldiphosphate  (cytosol)
   Genes: satk:SA2016_1799 or malk:MalAC0309_0138

6. (2E,6E)-farnesyl diphosphate synthase, EC 2.5.1.10
   Isopentenyldiphosphate + Geranyldiphosphate => Farnesyldiphosphate + PPi + H+  (cytosol)
   Genes: satk:SA2016_1799 or malk:MalAC0309_0138

7. Trans,Trans-Farnesyl-Diphosphate:Isopentenyl-Diphosphate Farnesyltranstransferase, EC 2.5.1.29
   Isopentenyldiphosphate + Farnesyldiphosphate => PPi + H+ + Geranylgeranyl diphosphate  (cytosol)
   Genes: satk:SA2016_1799 or malk:MalAC0309_0138

8. Heppp Synthase, EC 2.5.1.30
   4 Isopentenyldiphosphate + Farnesyldiphosphate => all-trans-Heptaprenyl diphosphate + 4 PPi + 4 H+  (cytosol)
   Genes: are:AL755_19555

9. Z-farnesyl diphosphate synthase, EC 2.5.1.68
   Isopentenyldiphosphate + Geranyldiphosphate => (2Z,6E)-Farnesyl diphosphate + PPi + H+  (cytosol)
   Genes: acry:AC20117_13905

10. Isopentenylpyrophosphate Isomerase, EC 5.3.3.2
   Isopentenyldiphosphate <=> DMAPP  (cytosol)
   Genes: acry:AC20117_11805

11. (E)-4-hydroxy-3-methylbut-2-en-1-yl diphosphate reductase, EC 1.17.1.2
   NADPH + H+ + 1-Hydroxy-2-methyl-2-butenyl 4-diphosphate => H2O + NADP + Isopentenyldiphosphate  (cytosol)
   Genes: mtho:MOTHE_c13140 or acry:AC20117_00830

12. Di-Trans,Poly-Cis-Decaprenyl-Diphosphate:Isopentenyl-Diphosphate, EC 2.5.1.31
   trans,trans,cis-Geranylgeranyl diphosphate + 7 Isopentenyldiphosphate => 7 PPi + 7 H+ + Bactoprenyl diphosphate  (cytosol)
   Genes: psul:AU252_21345

13. 1-Deoxy-D-xylulose-5-phosphate isomeroreductase, EC 1.1.1.267
   2-C-methyl-D-erythritol4-phosphate + NADP <=> 1-deoxy-D-xylulose5-phosphate + NADPH + H+  (cytosol)
   Genes: acry:AC20117_16555

Subsystem: Terpenoid backbone biosynthesis